Path2Models BMID000000142350: Histidine metabolism
Organism: Megamonas hypermegale ART12/1
6 reactions and 10 genes.
The model assigns no subsystems; reactions are grouped by the KEGG pathway of their KEGG reaction, so a group may be only a fragment of its pathway. Arrows are two-way because the pipeline did not curate directions.

reaction | equation | compartment | EC | gene rule | PMID
1-(5-phospho-D-ribosyl)-ATP:diphosphate phospho-alpha-D-ribosyl-transferase | ATP + 5-phosphoribosyl diphosphate <=> diphosphate(3-) + 1-(5-phospho-D-ribosyl)-ATP | intracellular | 2.4.2.17 | MHY_15540 or MHY_15570 | -
Phosphoribosyl-ATP pyrophosphohydrolase | H(+) + diphosphate(3-) + 1-(5-phosphoribosyl)-5'-AMP <=> 1-(5-phospho-D-ribosyl)-ATP + H2O | intracellular | 3.6.1.31 | MHY_15430 | -
L-Histidinol-phosphate phosphohydrolase | L-histidinol(1+) + phosphate <=> L-histidinol phosphate(1-) + H2O | intracellular | 3.1.3.15 | MHY_21870 or MHY_29070 or MHY_29080 | -
N-(5'-Phospho-D-ribosylformimino)-5-amino-1- (5''-phospho-D-ribosyl)-4-imidazolecarboxamide ketol-isomerase | 1-(5-phospho-D-ribosyl)-5-[(5-phospho-D-ribosylamino)methylideneamino]imidazole-4-carboxamide(4-) <=> 5-[(5-phospho-1-deoxy-D-ribulos-1-ylimino)methylamino]-1-(5-phospho-D-ribosyl)imidazole-4-carboxamide | intracellular | 5.3.1.16 | MHY_15450 | -
R04558 | H(+) + D-erythro-1-(imidazol-4-yl)glycerol 3-phosphate(2-) + 5-amino-1-(5-phospho-D-ribosyl)imidazole-4-carboxamide(2-) + L-glutamate <=> 5-[(5-phospho-1-deoxy-D-ribulos-1-ylimino)methylamino]-1-(5-phospho-D-ribosyl)imidazole-4-carboxamide + L-glutamine zwitterion | intracellular | 2.4.2.-, 4.1.3.- | MHY_15440 or MHY_15470 or MHY_15490 | -
1-(5-phospho-D-ribosyl)-AMP 1,6-hydrolase | 1-(5-phospho-D-ribosyl)-5-[(5-phospho-D-ribosylamino)methylideneamino]imidazole-4-carboxamide(4-) <=> 1-(5-phosphoribosyl)-5'-AMP + H2O | intracellular | 3.5.4.19 | MHY_15430 | -